AGORA2 Escherichia coli KTE2: Transport, periplasmatic (part 3 of 6)
Organism: Escherichia coli KTE2
1153 reactions.

- cerivastatin-M1-glucuronide [extracellular space] ⇌ cerivastatin-M1-glucuronide [periplasm]. cerivastatin-M1-glucuronide diffusion extracellular to periplasm, no gene assigned.
- cerivastatin-M1-glucuronide [periplasm] + H+ [periplasm] → cerivastatin-M1-glucuronide [cytosol] + H+ [cytosol]. Glucuronate transport in via proton symport cerivastatin-M1-glucuronide, periplasmatic, no gene assigned.
- cerivastatin-M23-glucuronide [extracellular space] ⇌ cerivastatin-M23-glucuronide [periplasm]. cerivastatin-M23-glucuronide diffusion extracellular to periplasm, no gene assigned.
- cerivastatin-M23-glucuronide [periplasm] + H+ [periplasm] → cerivastatin-M23-glucuronide [cytosol] + H+ [cytosol]. Glucuronate transport in via proton symport cerivastatin-M23-glucuronide, periplasmatic, no gene assigned.
- Cyanate [extracellular space] ⇌ Cyanate [periplasm]. Cyanate diffusion extracellular to periplasm, no gene assigned.
- Cyanate [periplasm] + H+ [periplasm] → Cyanate [cytosol] + H+ [cytosol]. Cyanate transport via proton symport, periplasmatic, no gene assigned.
- Cytidine [extracellular space] ⇌ Cytidine [periplasm]. Cytidine diffusion extracellular to periplasm, no gene assigned.
- Cytidine [periplasm] + H+ [periplasm] → Cytidine [cytosol] + H+ [cytosol]. cytidine transport in via proton symport, periplasmatic, no gene assigned.
- Cytidine [periplasm] + Sodium [periplasm] → Cytidine [cytosol] + Sodium [cytosol]. Cytidine Transport in via Sodium Symport, periplasmatic, no gene assigned.
- Clonazepam [extracellular space] ⇌ Clonazepam [periplasm]. Clonazepam diffusion extracellular to periplasm, no gene assigned.
- Deaminated Amiodarone Glucuronide (M14) [extracellular space] ⇌ Deaminated Amiodarone Glucuronide (M14) [periplasm]. Deaminated Amiodarone Glucuronide (M14) diffusion extracellular to periplasm, no gene assigned.
- Deaminated Amiodarone Glucuronide (M14) [periplasm] + H+ [periplasm] → Deaminated Amiodarone Glucuronide (M14) [cytosol] + H+ [cytosol]. Glucuronate transport in via proton symport Deaminated Amiodarone Glucuronide (M14), periplasmatic, no gene assigned.
- Deaminated Amiodarone (M5) [cytosol] → Deaminated Amiodarone (M5) [periplasm]. beta-glucuronidase reaction product export Deaminated Amiodarone (M5), periplasmatic, no gene assigned.
- Deaminated Amiodarone (M5) [extracellular space] ⇌ Deaminated Amiodarone (M5) [periplasm]. Deaminated Amiodarone (M5) diffusion extracellular to periplasm, no gene assigned.
- 2-deoxyadenosine [extracellular space] ⇌ 2-deoxyadenosine [periplasm]. 2-deoxyadenosine diffusion extracellular to periplasm, no gene assigned.
- 2-deoxyadenosine [periplasm] + H+ [periplasm] ⇌ 2-deoxyadenosine [cytosol] + H+ [cytosol]. deoxyadenosine transport in via proton symport reversible, periplasmatic, no gene assigned.
- Diclofenac Acyl Glucuronide [extracellular space] ⇌ Diclofenac Acyl Glucuronide [periplasm]. Diclofenac Acyl Glucuronide diffusion extracellular to periplasm, no gene assigned.
- Diclofenac Acyl Glucuronide [periplasm] + H+ [periplasm] → Diclofenac Acyl Glucuronide [cytosol] + H+ [cytosol]. Glucuronate transport in via proton symport Diclofenac Acyl Glucuronide, periplasmatic, no gene assigned.
- Diclofenac [cytosol] → Diclofenac [periplasm]. beta-glucuronidase reaction product export Diclofenac, periplasmatic, no gene assigned.
- Diclofenac [extracellular space] ⇌ Diclofenac [periplasm]. Diclofenac diffusion extracellular to periplasm, no gene assigned.
- deoxycholic acid [extracellular space] ⇌ deoxycholic acid [periplasm]. deoxycholic acid diffusion extracellular to periplasm, no gene assigned.
- Deoxycytidine [extracellular space] ⇌ Deoxycytidine [periplasm]. Deoxycytidine diffusion extracellular to periplasm, no gene assigned.
- Deoxycytidine [periplasm] + H+ [periplasm] ⇌ Deoxycytidine [cytosol] + H+ [cytosol]. deoxycytidine transport in via proton symport reversible, periplasmatic, no gene assigned.
- Di-N-Desethylamiodarone Glucuronide Conjugate (DDEA_Glc) [extracellular space] ⇌ Di-N-Desethylamiodarone Glucuronide Conjugate (DDEA_Glc) [periplasm]. Di-N-Desethylamiodarone Glucuronide Conjugate (DDEA_Glc)  diffusion extracellular to periplasm, no gene assigned.
- Di-N-Desethylamiodarone Glucuronide Conjugate (DDEA_Glc) [periplasm] + H+ [periplasm] → Di-N-Desethylamiodarone Glucuronide Conjugate (DDEA_Glc) [cytosol] + H+ [cytosol]. Glucuronate transport in via proton symport Di-N-Desethylamiodarone Glucuronide Conjugate (DDEA_Glc), periplasmatic, no gene assigned.
- Di-N-Desethylamiodarone (DDEA) [cytosol] → Di-N-Desethylamiodarone (DDEA) [periplasm]. beta-glucuronidase reaction product export Di-N-Desethylamiodarone (DDEA), periplasmatic, no gene assigned.
- Di-N-Desethylamiodarone (DDEA) [extracellular space] ⇌ Di-N-Desethylamiodarone (DDEA) [periplasm]. Di-N-Desethylamiodarone (DDEA)  diffusion extracellular to periplasm, no gene assigned.
- Desmethylastemozole Glucuronide [extracellular space] ⇌ Desmethylastemozole Glucuronide [periplasm]. Desmethylastemozole Glucuronide diffusion extracellular to periplasm, no gene assigned.
- Desmethylastemozole Glucuronide [periplasm] + H+ [periplasm] → Desmethylastemozole Glucuronide [cytosol] + H+ [cytosol]. Glucuronate transport in via proton symport Desmethylastemozole Glucuronide, periplasmatic, no gene assigned.
- Desmethylastemizole [cytosol] → Desmethylastemizole [periplasm]. beta-glucuronidase reaction product export Desmethylastemizole, periplasmatic, no gene assigned.
- Desmethylastemizole [extracellular space] ⇌ Desmethylastemizole [periplasm]. Desmethylastemizole diffusion extracellular to periplasm, no gene assigned.
- Gemcitabine [extracellular space] ⇌ Gemcitabine [periplasm]. Gemcitabine diffusion extracellular to periplasm, no gene assigned.
- Gemcitabine + H2O + H+ → 2,2-Difluorodeoxyuridine + Ammonium in the periplasm. Cytidine Deaminase (Gemcitabine), periplasmatic, no gene assigned.
- 2,2-Difluorodeoxyuridine [extracellular space] ⇌ 2,2-Difluorodeoxyuridine [periplasm]. 2,2-Difluorodeoxyuridine diffusion extracellular to periplasm, no gene assigned.
- glycochenodeoxycholate [extracellular space] ⇌ glycochenodeoxycholate [periplasm]. glycochenodeoxycholate diffusion extracellular to periplasm, no gene assigned.
- Deoxyguanosine [extracellular space] ⇌ Deoxyguanosine [periplasm]. Deoxyguanosine diffusion extracellular to periplasm, no gene assigned.
- Deoxyguanosine [periplasm] + H+ [periplasm] → Deoxyguanosine [cytosol] + H+ [cytosol]. deoxyguanosine transport in via proton symport, periplasmatic, no gene assigned.
- 5,6-Dihydro-5-fluorouracil [extracellular space] ⇌ 5,6-Dihydro-5-fluorouracil [periplasm]. 5,6-Dihydro-5-fluorouracil diffusion extracellular to periplasm, no gene assigned.
- 5,6-Dihydro-5-fluorouracil [periplasm] ⇌ 5,6-Dihydro-5-fluorouracil [cytosol]. 5,6-Dihydro 5-Fluoro Uracil Transport via Faciliated Diffusion, periplasmatic, no gene assigned.
- 2,3-dihydroxicinnamic acid [extracellular space] ⇌ 2,3-dihydroxicinnamic acid [periplasm]. 2,3-dihydroxicinnamic acid diffusion extracellular to periplasm, no gene assigned.
- 2,3-dihydroxicinnamic acid [periplasm] + H+ [periplasm] ⇌ 2,3-dihydroxicinnamic acid [cytosol] + H+ [cytosol]. 2,3-dihydroxicinnamic acid transport in via proton symport reversible, periplasmatic, no gene assigned.
- 3-(2,3-Dihydroxyphenyl)propanoate [extracellular space] ⇌ 3-(2,3-Dihydroxyphenyl)propanoate [periplasm]. 3-(2,3-Dihydroxyphenyl)propanoate diffusion extracellular to periplasm, no gene assigned.
- 3-(2,3-Dihydroxyphenyl)propanoate [periplasm] + H+ [periplasm] ⇌ 3-(2,3-Dihydroxyphenyl)propanoate [cytosol] + H+ [cytosol]. 3-(2,3-Dihydroxyphenyl)propanoate transport in via proton symport reversible, periplasmatic, no gene assigned.
- Digoxin 16-Glucuronide [extracellular space] ⇌ Digoxin 16-Glucuronide [periplasm]. Digoxin 16-Glucuronide diffusion extracellular to periplasm, no gene assigned.
- Digoxin 16-Glucuronide [periplasm] + H+ [periplasm] → Digoxin 16-Glucuronide [cytosol] + H+ [cytosol]. Glucuronate transport in via proton symport Digoxin 16-Glucuronide, periplasmatic, no gene assigned.
- Digoxin [cytosol] → Digoxin [periplasm]. beta-glucuronidase reaction product export Digoxin, periplasmatic, no gene assigned.
- Digoxin [extracellular space] ⇌ Digoxin [periplasm]. Digoxin diffusion extracellular to periplasm, no gene assigned.
- Deoxyinosine [extracellular space] ⇌ Deoxyinosine [periplasm]. Deoxyinosine diffusion extracellular to periplasm, no gene assigned.
- Deoxyinosine [periplasm] + H+ [periplasm] → Deoxyinosine [cytosol] + H+ [cytosol]. deoxyinosine transport in via proton symport, periplasmatic, no gene assigned.
- Deleobuvir Glucuronide [extracellular space] ⇌ Deleobuvir Glucuronide [periplasm]. Deleobuvir Glucuronide diffusion extracellular to periplasm, no gene assigned.
- Deleobuvir Glucuronide [periplasm] + H+ [periplasm] → Deleobuvir Glucuronide [cytosol] + H+ [cytosol]. Glucuronate transport in via proton symport Deleobuvir Glucuronide, periplasmatic, no gene assigned.
- Deleobuvir [cytosol] → Deleobuvir [periplasm]. beta-glucuronidase reaction product export Deleobuvir, periplasmatic, no gene assigned.
- Deleobuvir [extracellular space] ⇌ Deleobuvir [periplasm]. Deleobuvir diffusion extracellular to periplasm, no gene assigned.
- Dimethylamine [extracellular space] ⇌ Dimethylamine [periplasm]. Dimethylamine diffusion extracellular to periplasm, no gene assigned.
- Dimethylamine [periplasm] + H+ [periplasm] ⇌ Dimethylamine [cytosol] + H+ [cytosol]. Dimethylamine transport via proton symport, reversible, periplasmatic, no gene assigned.
- Dimethyl sulfoxide [extracellular space] ⇌ Dimethyl sulfoxide [periplasm]. Dimethyl sulfoxide diffusion extracellular to periplasm, no gene assigned.
- Dimethyl sulfide [extracellular space] ⇌ Dimethyl sulfide [periplasm]. Dimethyl sulfide diffusion extracellular to periplasm, no gene assigned.
- 5-O-Desmethyl Donepezil [cytosol] → 5-O-Desmethyl Donepezil [periplasm]. beta-glucuronidase reaction product export 5-O-Desmethyl Donepezil, periplasmatic, no gene assigned.
- 5-O-Desmethyl Donepezil [extracellular space] ⇌ 5-O-Desmethyl Donepezil [periplasm]. 5-O-Desmethyl Donepezil diffusion extracellular to periplasm, no gene assigned.
- 6-O-Desmethyldonepezil [cytosol] → 6-O-Desmethyldonepezil [periplasm]. beta-glucuronidase reaction product export 6-O-Desmethyldonepezil, periplasmatic, no gene assigned.
- 6-O-Desmethyldonepezil [extracellular space] ⇌ 6-O-Desmethyldonepezil [periplasm]. 6-O-Desmethyldonepezil diffusion extracellular to periplasm, no gene assigned.
- Donepezil Metabolite M11 [extracellular space] ⇌ Donepezil Metabolite M11 [periplasm]. Donepezil Metabolite M11 diffusion extracellular to periplasm, no gene assigned.
- Donepezil Metabolite M11 [periplasm] + H+ [periplasm] → Donepezil Metabolite M11 [cytosol] + H+ [cytosol]. Glucuronate transport in via proton symport Donepezil Metabolite M11, periplasmatic, no gene assigned.
- Donepezil Metabolite M12 [extracellular space] ⇌ Donepezil Metabolite M12 [periplasm]. Donepezil Metabolite M12 diffusion extracellular to periplasm, no gene assigned.
- Donepezil Metabolite M12 [periplasm] + H+ [periplasm] → Donepezil Metabolite M12 [cytosol] + H+ [cytosol]. Glucuronate transport in via proton symport Donepezil Metabolite M12, periplasmatic, no gene assigned.
- Donepezil Metabolite M13 [extracellular space] ⇌ Donepezil Metabolite M13 [periplasm]. Donepezil Metabolite M13 diffusion extracellular to periplasm, no gene assigned.
- Donepezil Metabolite M13 [periplasm] + H+ [periplasm] → Donepezil Metabolite M13 [cytosol] + H+ [cytosol]. Glucuronate transport in via proton symport Donepezil Metabolite M13, periplasmatic, no gene assigned.
- Donepezil Metabolite M14 [extracellular space] ⇌ Donepezil Metabolite M14 [periplasm]. Donepezil Metabolite M14 diffusion extracellular to periplasm, no gene assigned.
- Donepezil Metabolite M14 [periplasm] + H+ [periplasm] → Donepezil Metabolite M14 [cytosol] + H+ [cytosol]. Glucuronate transport in via proton symport Donepezil Metabolite M14, periplasmatic, no gene assigned.
- Donepezil Metabolite M9 [cytosol] → Donepezil Metabolite M9 [periplasm]. beta-glucuronidase reaction product export Donepezil Metabolite M9, periplasmatic, no gene assigned.
- Donepezil Metabolite M9 [extracellular space] ⇌ Donepezil Metabolite M9 [periplasm]. Donepezil Metabolite M9 diffusion extracellular to periplasm, no gene assigned.
- Etravarine Dihydroxylated Glucuronide [extracellular space] ⇌ Etravarine Dihydroxylated Glucuronide [periplasm]. Etravarine Dihydroxylated Glucuronide diffusion extracellular to periplasm, no gene assigned.
- Etravarine Dihydroxylated Glucuronide [periplasm] + H+ [periplasm] → Etravarine Dihydroxylated Glucuronide [cytosol] + H+ [cytosol]. Glucuronate transport in via proton symport Etravarine Dihydroxylated Glucuronide, periplasmatic, no gene assigned.
- Etravarine Dihydroxylated (M4, M5, M6) [cytosol] → Etravarine Dihydroxylated (M4, M5, M6) [periplasm]. beta-glucuronidase reaction product export Etravarine Dihydroxylated (M4  M5  M6), periplasmatic, no gene assigned.
- Etravarine Dihydroxylated (M4, M5, M6) [extracellular space] ⇌ Etravarine Dihydroxylated (M4, M5, M6) [periplasm]. Etravarine Dihydroxylated (M4, M5, M6) diffusion extracellular to periplasm, no gene assigned.
- Dihydroxyvoriconazole Glucuronide [extracellular space] ⇌ Dihydroxyvoriconazole Glucuronide [periplasm]. Dihydroxyvoriconazole Glucuronide diffusion extracellular to periplasm, no gene assigned.
- Dihydroxyvoriconazole Glucuronide [periplasm] + H+ [periplasm] → Dihydroxyvoriconazole Glucuronide [cytosol] + H+ [cytosol]. Glucuronate transport in via proton symport Dihydroxyvoriconazole Glucuronide, periplasmatic, no gene assigned.
- Dihydroxyvoriconazole [cytosol] → Dihydroxyvoriconazole [periplasm]. beta-glucuronidase reaction product export Dihydroxyvoriconazole, periplasmatic, no gene assigned.
- Dihydroxyvoriconazole [extracellular space] ⇌ Dihydroxyvoriconazole [periplasm]. Dihydroxyvoriconazole diffusion extracellular to periplasm, no gene assigned.
- 2-deoxy-D-ribose [extracellular space] ⇌ 2-deoxy-D-ribose [periplasm]. 2-deoxy-D-ribose diffusion extracellular to periplasm, no gene assigned.
- ATP [cytosol] + 2-deoxy-D-ribose [periplasm] + H2O [cytosol] → ADP [cytosol] + 2-deoxy-D-ribose [cytosol] + H+ [cytosol] + phosphate [cytosol]. Deoxyribose transport via ABC system, periplasmatic, no gene assigned.
- Deoxyuridine [extracellular space] ⇌ Deoxyuridine [periplasm]. Deoxyuridine diffusion extracellular to periplasm, no gene assigned.
- Deoxyuridine [periplasm] + H+ [periplasm] → Deoxyuridine [cytosol] + H+ [cytosol]. deoxyuridine transport in via proton symport, periplasmatic, no gene assigned.
- Dextrorphan O-Glucuronide [extracellular space] ⇌ Dextrorphan O-Glucuronide [periplasm]. Dextrorphan O-Glucuronide diffusion extracellular to periplasm, no gene assigned.
- Dextrorphan O-Glucuronide [periplasm] + H+ [periplasm] → Dextrorphan O-Glucuronide [cytosol] + H+ [cytosol]. Glucuronate transport in via proton symport Dextrorphan O-Glucuronide, periplasmatic, no gene assigned.
- Dextrorphan [cytosol] → Dextrorphan [periplasm]. beta-glucuronidase reaction product export Dextrorphan, periplasmatic, no gene assigned.
- Dextrorphan [extracellular space] ⇌ Dextrorphan [periplasm]. Dextrorphan diffusion extracellular to periplasm, no gene assigned.
- Efavirenz Glucuronide [extracellular space] ⇌ Efavirenz Glucuronide [periplasm]. Efavirenz Glucuronide diffusion extracellular to periplasm, no gene assigned.
- Efavirenz Glucuronide [periplasm] + H+ [periplasm] → Efavirenz Glucuronide [cytosol] + H+ [cytosol]. Glucuronate transport in via proton symport Efavirenz Glucuronide, periplasmatic, no gene assigned.
- Efavirenz [cytosol] → Efavirenz [periplasm]. beta-glucuronidase reaction product export Efavirenz, periplasmatic, no gene assigned.
- Efavirenz [extracellular space] ⇌ Efavirenz [periplasm]. Efavirenz diffusion extracellular to periplasm, no gene assigned.
- Eltrombopag Glucuronide (M2) [extracellular space] ⇌ Eltrombopag Glucuronide (M2) [periplasm]. Eltrombopag Glucuronide (M2) diffusion extracellular to periplasm, no gene assigned.
- Eltrombopag Glucuronide (M2) [periplasm] + H+ [periplasm] → Eltrombopag Glucuronide (M2) [cytosol] + H+ [cytosol]. Glucuronate transport in via proton symport Eltrombopag Glucuronide (M2), periplasmatic, no gene assigned.
- Eltrombopag M3 (Glucuronide Conjugate) [extracellular space] ⇌ Eltrombopag M3 (Glucuronide Conjugate) [periplasm]. Eltrombopag M3 (Glucuronide Conjugate) diffusion extracellular to periplasm, no gene assigned.
- Eltrombopag M3 (Glucuronide Conjugate) [periplasm] + H+ [periplasm] → Eltrombopag M3 (Glucuronide Conjugate) [cytosol] + H+ [cytosol]. Glucuronate transport in via proton symport Eltrombopag M3 (Glucuronide Conjugate), periplasmatic, no gene assigned.
- Eltrombopag M4 (Glucuronide Conjugate) [extracellular space] ⇌ Eltrombopag M4 (Glucuronide Conjugate) [periplasm]. Eltrombopag M4 (Glucuronide Conjugate) diffusion extracellular to periplasm, no gene assigned.
- Eltrombopag M4 (Glucuronide Conjugate) [periplasm] + H+ [periplasm] → Eltrombopag M4 (Glucuronide Conjugate) [cytosol] + H+ [cytosol]. Glucuronate transport in via proton symport Eltrombopag M4 (Glucuronide Conjugate), periplasmatic, no gene assigned.
- Eltrombopag [cytosol] → Eltrombopag [periplasm]. beta-glucuronidase reaction product export Eltrombopag, periplasmatic, no gene assigned.
- Eltrombopag [extracellular space] ⇌ Eltrombopag [periplasm]. Eltrombopag diffusion extracellular to periplasm, no gene assigned.
- 17beta-estradiol 3-glucosiduronic acid [extracellular space] ⇌ 17beta-estradiol 3-glucosiduronic acid [periplasm]. 17beta-estradiol 3-glucosiduronic acid diffusion extracellular to periplasm, no gene assigned.
- 17beta-estradiol 3-glucosiduronic acid [periplasm] + H+ [periplasm] → 17beta-estradiol 3-glucosiduronic acid [cytosol] + H+ [cytosol]. Glucuronate transport in via proton symport estradiol-17-glucuronide, periplasmatic, no gene assigned.
- Estradiol c [cytosol] → Estradiol c [periplasm]. beta-glucuronidase reaction product export estradiol, periplasmatic, no gene assigned.
- Estradiol c [extracellular space] ⇌ Estradiol c [periplasm]. estradiol diffusion extracellular to periplasm, no gene assigned.
- 16-Glucuronide-estriol [extracellular space] ⇌ 16-Glucuronide-estriol [periplasm]. 16-Glucuronide-estriol diffusion extracellular to periplasm, no gene assigned.
- 16-Glucuronide-estriol [periplasm] + H+ [periplasm] → 16-Glucuronide-estriol [cytosol] + H+ [cytosol]. Glucuronate transport in via proton symport estriol-16-glucuronide, periplasmatic, no gene assigned.
- Estriol c [cytosol] → Estriol c [periplasm]. beta-glucuronidase reaction product export estriol, periplasmatic, no gene assigned.
- Estriol c [extracellular space] ⇌ Estriol c [periplasm]. estriol diffusion extracellular to periplasm, no gene assigned.
- estrone 3-glucosiduronic acid [extracellular space] ⇌ estrone 3-glucosiduronic acid [periplasm]. estrone 3-glucosiduronic acid diffusion extracellular to periplasm, no gene assigned.
- estrone 3-glucosiduronic acid [periplasm] + H+ [periplasm] → estrone 3-glucosiduronic acid [cytosol] + H+ [cytosol]. Glucuronate transport in via proton symport Estrone-3-glucuronide, periplasmatic, no gene assigned.
- Estrone cytosol [extracellular space] ⇌ Estrone cytosol [periplasm]. estrone diffusion extracellular to periplasm, no gene assigned.
- Estrone cytosol [cytosol] → Estrone cytosol [periplasm]. beta-glucuronidase reaction product export estrone, periplasmatic, no gene assigned.
- Ethanolamine [extracellular space] ⇌ Ethanolamine [periplasm]. etha[c] diffusion extracellular to periplasm, no gene assigned.
- Ethanolamine [periplasm] + H+ [periplasm] → Ethanolamine [cytosol] + H+ [cytosol]. Ethanolamine transport in via proton symport, periplasmatic, no gene assigned.
- ethanesulfonate [extracellular space] ⇌ ethanesulfonate [periplasm]. ethanesulfonate diffusion extracellular to periplasm, no gene assigned.
- ATP [cytosol] + ethanesulfonate [periplasm] + H2O [cytosol] → ADP [cytosol] + ethanesulfonate [cytosol] + H+ [cytosol] + phosphate [cytosol]. ethanesulfonate transport via ABC system, periplasmatic, no gene assigned.
- Ethanol [extracellular space] ⇌ Ethanol [periplasm]. ethanol diffusion extracellular to periplasm, no gene assigned.
- Ethanol [periplasm] + H+ [periplasm] ⇌ Ethanol [cytosol] + H+ [cytosol]. ethanol reversible transport via proton symport, periplasmatic, no gene assigned.
- Ezetimibe Glucuronide [extracellular space] ⇌ Ezetimibe Glucuronide [periplasm]. Ezetimibe Glucuronide diffusion extracellular to periplasm, no gene assigned.
- Ezetimibe Glucuronide [periplasm] + H+ [periplasm] → Ezetimibe Glucuronide [cytosol] + H+ [cytosol]. Glucuronate transport in via proton symport Ezetimibe Glucuronide, periplasmatic, no gene assigned.
- Ezetimibe [cytosol] → Ezetimibe [periplasm]. beta-glucuronidase reaction product export Ezetimibe, periplasmatic, no gene assigned.
- Ezetimibe [extracellular space] ⇌ Ezetimibe [periplasm]. Ezetimibe diffusion extracellular to periplasm, no gene assigned.
- formaldehyde [extracellular space] ⇌ formaldehyde [periplasm]. formaldehyde diffusion extracellular to periplasm, no gene assigned.
- formaldehyde [periplasm] ⇌ formaldehyde [cytosol]. Free Diffusion, periplasmatic, no gene assigned.
- 5-Fluorocytosine [extracellular space] ⇌ 5-Fluorocytosine [periplasm]. 5-Fluorocytosine diffusion extracellular to periplasm, no gene assigned.
- 5-Fluorocytosine [periplasm] ⇌ 5-Fluorocytosine [cytosol]. 5-fluorocytosine transport via Faciliated Diffusion, periplasmatic, no gene assigned.
- Fe2+ [extracellular space] ⇌ Fe2+ [periplasm]. Fe2+ diffusion extracellular to periplasm, no gene assigned.
- ATP [cytosol] + Fe2+ [periplasm] + H2O [cytosol] → ADP [cytosol] + Fe2+ [cytosol] + H+ [cytosol] + phosphate [cytosol]. iron (II) transport via ABC system, periplasmatic, no gene assigned.
- Fe3+ [extracellular space] ⇌ Fe3+ [periplasm]. Fe3+ diffusion extracellular to periplasm, no gene assigned.
- ATP [cytosol] + Fe3+ [periplasm] + H2O [cytosol] → ADP [cytosol] + Fe3+ [cytosol] + H+ [cytosol] + phosphate [cytosol]. iron (III) transport via ABC system, periplasmatic (EC 3.6.3.30), no gene assigned.
- Fe3+ [periplasm] → Fe3+ [cytosol]. iron III transport, periplasmatic, no gene assigned.
- Ferrichrome [extracellular space] ⇌ Ferrichrome [periplasm]. Ferrichrome diffusion extracellular to periplasm, no gene assigned.
- ATP [cytosol] + Ferrichrome [periplasm] + H2O [cytosol] → ADP [cytosol] + Ferrichrome [cytosol] + H+ [cytosol] + phosphate [cytosol]. Ferrichrome transport via ABC module, periplasmatic (EC 3.6.3.34), no gene assigned.
- Folate [cytosol] → Folate [periplasm]. Folate secretion, periplasmatic, no gene assigned.
- Folate [extracellular space] ⇌ Folate [periplasm]. Folate diffusion extracellular to periplasm, no gene assigned.
- Formate [extracellular space] ⇌ Formate [periplasm]. Formate diffusion extracellular to periplasm, no gene assigned.
- Formate [periplasm] + H+ [periplasm] ⇌ Formate [cytosol] + H+ [cytosol]. formate transport in via proton symport, periplasmatic, no gene assigned.
- D-Fructuronate [extracellular space] ⇌ D-Fructuronate [periplasm]. D-Fructuronate diffusion extracellular to periplasm, no gene assigned.
- D-Fructuronate [periplasm] + H+ [periplasm] ⇌ D-Fructuronate [cytosol] + H+ [cytosol]. D-fructuronate transport via proton symport, reversible, periplasmatic, no gene assigned.
- D-Fructose [extracellular space] ⇌ D-Fructose [periplasm]. D-Fructose diffusion extracellular to periplasm, no gene assigned.
- D-Fructose [periplasm] + Phosphoenolpyruvate [cytosol] → D-Fructose 1-phosphate [cytosol] + Pyruvate [cytosol]. D-fructose transport via PEP:Pyr PTS, periplasmatic, no gene assigned.
- L-Fucose 1-phosphate [extracellular space] ⇌ L-Fucose 1-phosphate [periplasm]. L-Fucose 1-phosphate diffusion extracellular to periplasm, no gene assigned.
- L-Fucose 1-phosphate [periplasm] + 2 phosphate [cytosol] ⇌ L-Fucose 1-phosphate [cytosol] + 2 phosphate [periplasm]. Fucose 1-phosphate transport via phosphate antiport, periplasmatic, no gene assigned.
- Fumarate [extracellular space] ⇌ Fumarate [periplasm]. Fumarate diffusion extracellular to periplasm, no gene assigned.
- Fumarate [periplasm] + 2 H+ [periplasm] → Fumarate [cytosol] + 2 H+ [cytosol]. Fumarate transport via proton symport (2 H), periplasmatic, no gene assigned.
- Fumarate [cytosol] ⇌ Fumarate [periplasm]. Fumarate transport via diffusion, periplasmatic, no gene assigned.
- Fumarate [periplasm] + H+ [periplasm] → Fumarate [cytosol] + H+ [cytosol]. fumarate irreversible transport via symport, periplasmatic, no gene assigned.
- fluvstatin-glucuronide [extracellular space] ⇌ fluvstatin-glucuronide [periplasm]. fluvstatin-glucuronide diffusion extracellular to periplasm, no gene assigned.
- fluvstatin-glucuronide [periplasm] + H+ [periplasm] → fluvstatin-glucuronide [cytosol] + H+ [cytosol]. Glucuronate transport in via proton symport fluvstatin-glucuronide, periplasmatic, no gene assigned.
- des-isopropyl-dihydro-fluvastatin-tetranor-glucuronide [extracellular space] ⇌ des-isopropyl-dihydro-fluvastatin-tetranor-glucuronide [periplasm]. des-isopropyl-dihydro-fluvastatin-tetranor-glucuronide diffusion extracellular to periplasm, no gene assigned.
- des-isopropyl-dihydro-fluvastatin-tetranor-glucuronide [periplasm] + H+ [periplasm] → des-isopropyl-dihydro-fluvastatin-tetranor-glucuronide [cytosol] + H+ [cytosol]. Glucuronate transport in via proton symport des-isopropyl-dihydro-fluvastatin-tetranor-glucuronide, periplasmatic, no gene assigned.
- des-isopropyl-dihydro-fluvastatin-tetranor [cytosol] → des-isopropyl-dihydro-fluvastatin-tetranor [periplasm]. beta-glucuronidase reaction product export des-isopropyl-dihydro-fluvastatin-tetranor, periplasmatic, no gene assigned.
- des-isopropyl-dihydro-fluvastatin-tetranor [extracellular space] ⇌ des-isopropyl-dihydro-fluvastatin-tetranor [periplasm]. des-isopropyl-dihydro-fluvastatin-tetranor diffusion extracellular to periplasm, no gene assigned.
- fluvastatin [cytosol] → fluvastatin [periplasm]. beta-glucuronidase reaction product export fluvastatin, periplasmatic, no gene assigned.
- fluvastatin [extracellular space] ⇌ fluvastatin [periplasm]. fluvastatin diffusion extracellular to periplasm, no gene assigned.
- D-Glucose 6-phosphate [extracellular space] ⇌ D-Glucose 6-phosphate [periplasm]. D-Glucose 6-phosphate diffusion extracellular to periplasm, no gene assigned.
- D-Glucose 6-phosphate [periplasm] + 2 phosphate [cytosol] → D-Glucose 6-phosphate [cytosol] + 2 phosphate [periplasm]. Glucose-6-phosphate transport via phosphate antiport, periplasmatic, no gene assigned.
- D-Galactonate [extracellular space] ⇌ D-Galactonate [periplasm]. D-Galactonate diffusion extracellular to periplasm, no gene assigned.
- D-Galactonate [periplasm] + H+ [periplasm] ⇌ D-Galactonate [cytosol] + H+ [cytosol]. D-galactonate transport via proton symport, reversible, periplasmatic, no gene assigned.
- D-Galactarate [extracellular space] ⇌ D-Galactarate [periplasm]. D-Galactarate diffusion extracellular to periplasm, no gene assigned.
- D-Galactarate [periplasm] + H+ [periplasm] ⇌ D-Galactarate [cytosol] + H+ [cytosol]. galactarate transport in via proton symport, periplasmatic, no gene assigned.
- galactitol [extracellular space] ⇌ galactitol [periplasm]. galactitol diffusion extracellular to periplasm, no gene assigned.
- galactitol [periplasm] + Phosphoenolpyruvate [cytosol] → Galactitol 1-phosphate [cytosol] + Pyruvate [cytosol]. Galactitol transport via PEP:Pyr PTS, periplasmatic, no gene assigned.
- D-Galacturonate [cytosol] + H+ [cytosol] ⇌ D-Galacturonate [periplasm] + H+ [periplasm]. galacturonate transport in via proton symport, periplasmatic, no gene assigned.
- D-Galacturonate [extracellular space] ⇌ D-Galacturonate [periplasm]. D-Galacturonate diffusion extracellular to periplasm, no gene assigned.
- D-Galactose [extracellular space] ⇌ D-Galactose [periplasm]. D-Galactose diffusion extracellular to periplasm, no gene assigned.
- ATP [cytosol] + D-Galactose [periplasm] + H2O [cytosol] → ADP [cytosol] + D-Galactose [cytosol] + H+ [cytosol] + phosphate [cytosol]. D-galactose transport via ABC system, periplasmatic (EC 3.6.3.17), no gene assigned.
- D-Galactose [periplasm] ⇌ D-Galactose [cytosol]. Galactose Transport (Uniport), periplasmatic, no gene assigned.
- D-Galactose [periplasm] + 2 H+ [periplasm] → D-Galactose [cytosol] + 2 H+ [cytosol]. D-Galactose Transport via Proton Symport, periplasmatic, no gene assigned.
- D-Glucosamine [extracellular space] ⇌ D-Glucosamine [periplasm]. D-Glucosamine diffusion extracellular to periplasm, no gene assigned.
- D-Glucosamine [periplasm] + Phosphoenolpyruvate [cytosol] → D-Glucosamine 6-phosphate [cytosol] + Pyruvate [cytosol]. D-glucosamine transport via PEP:Pyr PTS, periplasmatic, no gene assigned.
- gamma-butyrobetaine [cytosol] → gamma-butyrobetaine [periplasm]. gamma-butyrobetaine transport, periplasmatic, no gene assigned.
- glycocholate [extracellular space] ⇌ glycocholate [periplasm]. Glycocholate diffusion extracellular to periplasm, no gene assigned.
- glucuronide-conjugate of 3-methoxy-acetaminophen [extracellular space] ⇌ glucuronide-conjugate of 3-methoxy-acetaminophen [periplasm]. glucuronide-conjugate of 3-methoxy-acetaminophen diffusion extracellular to periplasm, no gene assigned.
- glucuronide-conjugate of 3-methoxy-acetaminophen [periplasm] + H+ [periplasm] → glucuronide-conjugate of 3-methoxy-acetaminophen [cytosol] + H+ [cytosol]. Glucuronate transport in via proton symport glucuronide-conjugate of 3-methoxy-acetaminophen, periplasmatic, no gene assigned.
- D-gluconate [extracellular space] ⇌ D-gluconate [periplasm]. D-gluconate diffusion extracellular to periplasm, no gene assigned.
- D-gluconate [periplasm] + H+ [periplasm] ⇌ D-gluconate [cytosol] + H+ [cytosol]. D-gluconate transport via proton symport, reversible, periplasmatic, no gene assigned.
- D-glucarate(2-) [extracellular space] ⇌ D-glucarate(2-) [periplasm]. D-glucarate(2-) diffusion extracellular to periplasm, no gene assigned.
- D-glucarate(2-) [periplasm] + H+ [periplasm] ⇌ D-glucarate(2-) [cytosol] + H+ [cytosol]. glucarate transport in via proton symport, periplasmatic, no gene assigned.
- D-glucuronate [extracellular space] ⇌ D-glucuronate [periplasm]. D-glucuronate diffusion extracellular to periplasm, no gene assigned.
- D-glucuronate [periplasm] + H+ [periplasm] ⇌ D-glucuronate [cytosol] + H+ [cytosol]. glucuronate transport in via proton symport, periplasmatic, no gene assigned.
- D-glucose [extracellular space] ⇌ D-glucose [periplasm]. D-glucose diffusion extracellular to periplasm, no gene assigned.
- ATP [cytosol] + D-glucose [periplasm] + H2O [cytosol] → ADP [cytosol] + D-glucose [cytosol] + H+ [cytosol] + phosphate [cytosol]. D-glucose transport via ABC system, periplasmatic (EC 3.6.3.17), no gene assigned.
- D-glucose [periplasm] + Phosphoenolpyruvate [cytosol] → D-Glucose 6-phosphate [cytosol] + Pyruvate [cytosol]. D-glucose transport via PEP:Pyr PTS, periplasmatic, no gene assigned.
- L-glutamine [extracellular space] ⇌ L-glutamine [periplasm]. L-glutamine diffusion extracellular to periplasm, no gene assigned.
- ATP [cytosol] + L-glutamine [periplasm] + H2O [cytosol] → ADP [cytosol] + L-glutamine [cytosol] + H+ [cytosol] + phosphate [cytosol]. L-glutamine transport via ABC system, periplasmatic (EC 3.6.3.21), no gene assigned.
- L-glutamine [periplasm] + H+ [periplasm] ⇌ L-glutamine [cytosol] + H+ [cytosol]. L-glutamine reversible transport via proton symport, periplasmatic, no gene assigned.
- Galantamine Glucuronide [extracellular space] ⇌ Galantamine Glucuronide [periplasm]. Galantamine Glucuronide diffusion extracellular to periplasm, no gene assigned.
- Galantamine Glucuronide [periplasm] + H+ [periplasm] → Galantamine Glucuronide [cytosol] + H+ [cytosol]. Glucuronate transport in via proton symport Galantamine Glucuronide, periplasmatic, no gene assigned.
- Galantamine [cytosol] → Galantamine [periplasm]. beta-glucuronidase reaction product export Galantamine, periplasmatic, no gene assigned.
- Galantamine [extracellular space] ⇌ Galantamine [periplasm]. Galantamine diffusion extracellular to periplasm, no gene assigned.
- L-glutamate [extracellular space] ⇌ L-glutamate [periplasm]. L-glutamate diffusion extracellular to periplasm, no gene assigned.
- ATP [cytosol] + L-glutamate [periplasm] + H2O [cytosol] → ADP [cytosol] + L-glutamate [cytosol] + H+ [cytosol] + phosphate [cytosol]. L-glutamate transport via ABC system, periplasmatic (EC 3.6.3.21), no gene assigned.
- L-glutamate [periplasm] + H+ [periplasm] → L-glutamate [cytosol] + H+ [cytosol]. L-glutamate transport in via proton symport, periplasmatic, no gene assigned.
- L-glutamate [periplasm] + Sodium [periplasm] → L-glutamate [cytosol] + Sodium [cytosol]. Major Facilitator (Mfs) Tcdb:2.A.18.6.3, periplasmatic, no gene assigned.
- Glycyl-L-asparagine [extracellular space] ⇌ Glycyl-L-asparagine [periplasm]. Glycyl-L-asparagine diffusion extracellular to periplasm, no gene assigned.
- ATP [cytosol] + Glycyl-L-asparagine [periplasm] + H2O [cytosol] → ADP [cytosol] + Glycyl-L-asparagine [cytosol] + H+ [cytosol] + phosphate [cytosol]. Glycyl-L-asparagine transport via ABC system, periplasmatic, no gene assigned.
- Glycyl-L-aspartate [extracellular space] ⇌ Glycyl-L-aspartate [periplasm]. Glycyl-L-aspartate diffusion extracellular to periplasm, no gene assigned.